Cardiolipin Biosynthesis CL(i-12:0/i-15:0/a-13:0/i-14:0) (SMP0052058, PW052966)

Organism: Homo sapiens
Category: Disease

Summary:
Cardiolipin (CL) is an important component of the inner mitochondrial membrane where it constitutes about 20% of the total lipid composition. It is essential for the optimal function of numerous enzymes that are involved in mitochondrial energy metabolism. (Wikipedia) Cardiolipin biosynthesis occurs mainly in the mitochondria, but there also exists an alternative synthesis route for CDP-diacylglycerol that takes place in the endoplasmic reticulum. This second route may supplement this pathway. All membrane-localized enzymes are coloured dark green in the image. First, dihydroxyacetone phosphate (or glycerone phosphate) from glycolysis is used by the cytosolic enzyme glycerol-3-phosphate dehydrogenase [NAD(+)] to synthesize sn-glycerol 3-phosphate. Second, the mitochondrial outer membrane enzyme glycerol-3-phosphate acyltransferase esterifies an acyl-group to the sn-1 position of sn-glycerol 3-phosphate to form 1-acyl-sn-glycerol 3-phosphate (lysophosphatidic acid or LPA). Third, the enzyme 1-acyl-sn-glycerol-3-phosphate acyltransferase converts LPA into phosphatidic acid (PA or 1,2-diacyl-sn-glycerol 3-phosphate) by esterifying an acyl-group to the sn-2 position of the glycerol backbone. PA is then transferred to the inner mitochondrial membrane to continue cardiolipin synthesis. Fourth, magnesium-dependent phosphatidate cytidylyltransferase catalyzes the conversion of PA into CDP-diacylglycerol. Fifth, CDP-diacylglycerol--glycerol-3-phosphate 3-phosphatidyltransferase synthesizes phosphatidylglycerophosphate (PGP). Sixth, phosphatidylglycerophosphatase and protein-tyrosine phosphatase dephosphorylates PGP to form phosphatidylglycerol (PG). Last, cardiolipin synthase catalyzes the synthesis of cardiolipin by transferring a phosphatidyl group from a second CDP-diacylglycerol to PG. It requires a divalent metal cation cofactor. Newly synthesized cardiolipins undergo remodeling, a process carried out by the enzyme tafazzin. A mutated tafazzin gene disrupts this post-synthetic remodeling and causes Barth syndrome (BTHS), an X-linked human disease (PMID: 16973164). BTHS patients seem to lack acyl specificity and consequently, many potential cardiolipin species can exist (PMID: 16226238).

Reactions:
1. NADH + Dihydroxyacetone phosphate + Hydrogen Ion => NAD + Glycerol 3-phosphate; enzyme: Glycerol-3-phosphate dehydrogenase [NAD(+)], cytoplasmic (GPD1)
2. Isododecanoyl-CoA + Glycerol 3-phosphate => Coenzyme A + LPA(i-12:0/0:0); enzyme: Glycerol-3-phosphate acyltransferase 1, mitochondrial (GPAM)
3. LPA(i-12:0/0:0) + Isopentadecanoyl-CoA => Coenzyme A + PA(i-12:0/i-15:0); enzyme: 1-acyl-sn-glycerol-3-phosphate acyltransferase epsilon (AGPAT5)
4. Cytidine triphosphate + PA(i-12:0/i-15:0) => Pyrophosphate + CDP-DG(i-12:0/i-15:0); enzyme: Phosphatidate cytidylyltransferase 2 (CDS2); EC 2.7.7.41
5. Glycerol 3-phosphate + CDP-DG(i-12:0/i-15:0) => PGP(i-12:0/i-15:0) + Cytidine monophosphate; enzyme: CDP-diacylglycerol--glycerol-3-phosphate 3-phosphatidyltransferase, mitochondrial (PGS1); EC 2.7.8.5
6. PGP(i-12:0/i-15:0) + Water => PG(i-12:0/i-15:0) + Phosphate; enzyme: Phosphatidylglycerophosphatase and protein-tyrosine phosphatase 1 (PTPMT1)
7. PG(i-12:0/i-15:0) + CDP-DG(a-13:0/i-14:0) => Cytidine monophosphate + CL(i-12:0/i-15:0/a-13:0/i-14:0); enzyme: Cardiolipin synthase (CRLS1)

Linked pathways:
Glycolysis via Dihydroxyacetone phosphate

Proteins:
Phosphatidate cytidylyltransferase 2 (CDS2, O95674); Cardiolipin synthase (CRLS1, Q9UJA2); CDP-diacylglycerol--glycerol-3-phosphate 3-phosphatidyltransferase, mitochondrial (PGS1, Q32NB8); Glycerol-3-phosphate acyltransferase 1, mitochondrial (GPAM, Q9HCL2); Glycerol-3-phosphate dehydrogenase [NAD(+)], cytoplasmic (GPD1, P21695); Phosphatidylglycerophosphatase and protein-tyrosine phosphatase 1 (PTPMT1, Q8WUK0); 1-acyl-sn-glycerol-3-phosphate acyltransferase epsilon (AGPAT5, Q9NUQ2)

Metabolites:
CDP-DG(a-13:0/i-14:0); CDP-DG(i-12:0/i-15:0); CL(i-12:0/i-15:0/a-13:0/i-14:0); Coenzyme A; Cytidine monophosphate; Cytidine triphosphate; Dihydroxyacetone phosphate; Glycerol 3-phosphate; Hydrogen Ion; Isododecanoyl-CoA; Isopentadecanoyl-CoA; LPA(i-12:0/0:0); NAD; NADH; PA(i-12:0/i-15:0); PG(i-12:0/i-15:0); PGP(i-12:0/i-15:0); Phosphate; Pyrophosphate; Water

References:
PMID 16678169, PMID 21173190, PMID 22409430, PMID 18238778, PMID 16460752, PMID 24549054, PMID 7772607, PMID 14702039, PMID 17974005